A KEGG organism pathway
Organism: Aurantiacibacter gangjinensis (Prokaryotes > Bacteria > Alphaproteobacteria > Aurantiacibacter)
Projected from a reference pathway through KEGG orthologs, so not all of it need apply to this organism.

## Reaction sequence 1
(1) ADP => dADP. dADP + Thioredoxin disulfide + H2O <=> Thioredoxin + ADP (R02017, EC 1.17.4.1). Catalysed by ribonucleoside-diphosphate reductase alpha chain: BMF35_a0397; ribonucleoside-diphosphate reductase beta chain: BMF35_a0386.
(2) dADP <=> dATP. ATP + dADP <=> ADP + dATP (R01137, EC 2.7.4.6). Catalysed by nucleoside-diphosphate kinase: BMF35_a0007.
(3) New starting compound: GDP => dGDP. dGDP + Thioredoxin disulfide + H2O <=> GDP + Thioredoxin (R02019, EC 1.17.4.1). Catalysed by ribonucleoside-diphosphate reductase alpha chain: BMF35_a0397; ribonucleoside-diphosphate reductase beta chain: BMF35_a0386.
(4) dGDP <=> dGTP. ATP + dGDP <=> ADP + dGTP (R01857, EC 2.7.4.6). Catalysed by nucleoside-diphosphate kinase: BMF35_a0007.
(5) New starting compound: CDP => dCDP. dCDP + Thioredoxin disulfide + H2O <=> Thioredoxin + CDP (R02024, EC 1.17.4.1). Catalysed by ribonucleoside-diphosphate reductase alpha chain: BMF35_a0397; ribonucleoside-diphosphate reductase beta chain: BMF35_a0386.
(6) dCDP <=> dCTP. ATP + dCDP <=> ADP + dCTP (R02326, EC 2.7.4.6). Catalysed by nucleoside-diphosphate kinase: BMF35_a0007.
(7) New starting compound: UDP <=> dUDP. dUDP + Thioredoxin disulfide + H2O <=> Thioredoxin + UDP (R02018, EC 1.17.4.1). Catalysed by ribonucleoside-diphosphate reductase alpha chain: BMF35_a0397; ribonucleoside-diphosphate reductase beta chain: BMF35_a0386.
(8) dUDP <=> dUTP. ATP + dUDP <=> ADP + dUTP (R02331, EC 2.7.4.6). Catalysed by nucleoside-diphosphate kinase: BMF35_a0007.

## Reaction sequence 2
(1) UDP <=> dUDP. Reaction R02018 (BMF35_a0397, BMF35_a0386), as in step 7 of reaction sequence 1.
(2) dUDP <=> dUTP. Reaction R02331 (BMF35_a0007), as in step 8 of reaction sequence 1.
(3) dUTP => dUMP. dUTP + H2O <=> dUMP + Diphosphate (R02100, EC 3.6.1.23). Catalysed by dUTP diphosphatase: BMF35_b0008.
(4) dUMP => dTMP. dUMP + 5,10-Methylenetetrahydrofolate <=> Dihydrofolate + dTMP (R02101, EC 2.1.1.45). Catalysed by thymidylate synthase: BMF35_a1227.
(5) dTMP => dTDP. ATP + dTMP <=> ADP + dTDP (R02094, EC 2.7.4.9). Catalysed by dTMP kinase: BMF35_a1948.
(6) dTDP <=> dTTP. ATP + dTDP <=> ADP + dTTP (R02093, EC 2.7.4.6). Catalysed by nucleoside-diphosphate kinase: BMF35_a0007.

## Reaction sequence 3
(1) IMP => Xanthosine 5'-phosphate. IMP + NAD+ + H2O <=> Xanthosine 5'-phosphate + NADH + H+ (R01130, EC 1.1.1.205). Catalysed by IMP dehydrogenase: BMF35_a1716.
(2) Xanthosine 5'-phosphate => GMP. ATP + Xanthosine 5'-phosphate + Ammonia <=> AMP + Diphosphate + GMP (R01230, EC 6.3.5.2). Catalysed by GMP synthase (glutamine-hydrolysing): BMF35_a0413. Alternatively: ATP + Xanthosine 5'-phosphate + L-Glutamine + H2O <=> AMP + Diphosphate + GMP + L-Glutamate (R01231, EC 6.3.5.2). Catalysed by GMP synthase (glutamine-hydrolysing): BMF35_a0413.
(3) GMP <=> GDP. ATP + GMP <=> ADP + GDP (R00332, EC 2.7.4.8). Catalysed by guanylate kinase: BMF35_a1180.
(4) GDP <=> GTP. ATP + GDP <=> ADP + GTP (R00330, EC 2.7.4.6). Catalysed by nucleoside-diphosphate kinase: BMF35_a0007.

## Reaction sequence 4
(1) UMP <=> UDP. ATP + UMP <=> ADP + UDP (R00158, EC 2.7.4.22). Catalysed by uridylate kinase: BMF35_a2188.
(2) UDP <=> UTP. ATP + UDP <=> ADP + UTP (R00156, EC 2.7.4.6). Catalysed by nucleoside-diphosphate kinase: BMF35_a0007.
(3) UTP => CTP. ATP + UTP + Ammonia <=> ADP + Orthophosphate + CTP (R00571, EC 6.3.4.2). Catalysed by CTP synthase: BMF35_a1970. Alternatively: ATP + UTP + L-Glutamine + H2O <=> ADP + Orthophosphate + CTP + L-Glutamate (R00573, EC 6.3.4.2). Catalysed by CTP synthase: BMF35_a1970.
(4) CTP <=> CDP. ATP + CDP <=> ADP + CTP (R00570, EC 2.7.4.6). Catalysed by nucleoside-diphosphate kinase: BMF35_a0007.

## Reaction sequence 5
(1) IMP => N6-(1,2-Dicarboxyethyl)-AMP. GTP + IMP + L-Aspartate <=> GDP + Orthophosphate + N6-(1,2-Dicarboxyethyl)-AMP (R01135, EC 6.3.4.4). Catalysed by adenylosuccinate synthase: BMF35_a1349.
(2) N6-(1,2-Dicarboxyethyl)-AMP => AMP. N6-(1,2-Dicarboxyethyl)-AMP <=> Fumarate + AMP (R01083, EC 4.3.2.2). Catalysed by adenylosuccinate lyase: BMF35_a1622.
(3) AMP <=> ADP. ATP + AMP <=> 2 ADP (R00127, EC 2.7.4.3). Catalysed by adenylate kinase: BMF35_a1510.
(4) ADP <=> ATP. ATP + NDP <=> ADP + Nucleoside triphosphate (R00331, EC 2.7.4.6). Catalysed by nucleoside-diphosphate kinase: BMF35_a0007.

## Reaction sequence 6 (genes listed for only part of it)
(1) AMP => IMP. Reaction R00181. No gene is listed for this step.
(2) IMP => Inosine. IMP + H2O <=> Inosine + Orthophosphate (R01126, EC 3.1.3.5). Catalysed by 5'-nucleotidase: BMF35_a0043; 5'/3'-nucleotidase: BMF35_b0150.
(3) From the substrate of step 1: AMP => Adenosine. AMP + H2O <=> Adenosine + Orthophosphate (R00183, EC 3.1.3.5). Catalysed by 5'-nucleotidase: BMF35_a0043; 5'/3'-nucleotidase: BMF35_b0150.
(4) Adenosine => Inosine. Adenosine + H2O <=> Inosine + Ammonia (R01560, EC 3.5.4.4). Catalysed by purine-nucleoside/S-methyl-5'-thioadenosine phosphorylase / adenosine deaminase: BMF35_a0773.
(5) Inosine <=> Hypoxanthine. Inosine + Orthophosphate <=> Hypoxanthine + alpha-D-Ribose 1-phosphate (R01863, EC 2.4.2.1). Catalysed by purine-nucleoside/S-methyl-5'-thioadenosine phosphorylase / adenosine deaminase: BMF35_a0773.
(6) Hypoxanthine => Xanthine. Reaction R01768 or R01769. No gene is listed for this step.
(7) Xanthine => Urate. Reaction R02103 or R02107. No gene is listed for this step.

## Reaction sequence 7 (genes listed for only part of it)
(1) GMP => Guanosine. GMP + H2O <=> Guanosine + Orthophosphate (R01227, EC 3.1.3.5). Catalysed by 5'-nucleotidase: BMF35_a0043; 5'/3'-nucleotidase: BMF35_b0150.
(2) Guanosine <=> Guanine. Guanosine + Orthophosphate <=> Guanine + alpha-D-Ribose 1-phosphate (R02147, EC 2.4.2.1). Catalysed by purine-nucleoside/S-methyl-5'-thioadenosine phosphorylase / adenosine deaminase: BMF35_a0773.
(3) Guanine => Xanthine. Reaction R01676. No gene is listed for this step.
(4) Xanthine => Urate. Reaction R02103 or R02107. No gene is listed for this step.

## Further reactions
  AMP => Adenine. AMP + H2O <=> Adenine + D-Ribose 5-phosphate (R00182, EC 3.2.2.4). Catalysed by AMP nucleosidase: BMF35_a0044.
  Adenine <=> AMP. AMP + Diphosphate <=> Adenine + 5-Phospho-alpha-D-ribose 1-diphosphate (R00190, EC 2.4.2.7). Catalysed by adenine phosphoribosyltransferase: BMF35_a0777.
  dGTP => Deoxyguanosine. dGTP + H2O <=> Deoxyguanosine + Triphosphate (R01856, EC 3.1.5.1). Catalysed by dGTPase: BMF35_a2330.
  dGMP => Deoxyguanosine. dGMP + H2O <=> Deoxyguanosine + Orthophosphate (R01968, EC 3.1.3.5). Catalysed by 5'-nucleotidase: BMF35_a0043; 5'/3'-nucleotidase: BMF35_b0150.
  dGMP <=> dGDP. ATP + dGMP <=> ADP + dGDP (R02090, EC 2.7.4.8). Catalysed by guanylate kinase: BMF35_a1180.
  UMP => Uridine. UMP + H2O <=> Uridine + Orthophosphate (R00963, EC 3.1.3.5). Catalysed by 5'-nucleotidase: BMF35_a0043; 5'/3'-nucleotidase: BMF35_b0150.
  CMP => Cytidine. CMP + H2O <=> Cytidine + Orthophosphate (R00511, EC 3.1.3.5). Catalysed by 5'-nucleotidase: BMF35_a0043; 5'/3'-nucleotidase: BMF35_b0150.
  CMP <=> CDP. ATP + CMP <=> ADP + CDP (R00512, EC 2.7.4.25). Catalysed by CMP/dCMP kinase: BMF35_a1641.
  Cytidine => Uridine. Cytidine + H2O <=> Uridine + Ammonia (R01878, EC 3.5.4.5). Catalysed by cytidine deaminase: BMF35_a0038.
  dUMP => dUDP. ATP + dUMP <=> ADP + dUDP (R02098, EC 2.7.4.9). Catalysed by dTMP kinase: BMF35_a1948.
  dUMP => Deoxyuridine. dUMP + H2O <=> Deoxyuridine + Orthophosphate (R02102, EC 3.1.3.5). Catalysed by 5'-nucleotidase: BMF35_a0043; 5'/3'-nucleotidase: BMF35_b0150.
  Deoxyuridine => dUMP. ATP + Deoxyuridine <=> ADP + dUMP (R02099, EC 2.7.1.21). Catalysed by thymidine kinase: BMF35_a0090.
  dCMP => Deoxycytidine. dCMP + H2O <=> Deoxycytidine + Orthophosphate (R01664, EC 3.1.3.5). Catalysed by 5'-nucleotidase: BMF35_a0043; 5'/3'-nucleotidase: BMF35_b0150.
  dCMP <=> dCDP. ATP + dCMP <=> ADP + dCDP (R01665, EC 2.7.4.25). Catalysed by CMP/dCMP kinase: BMF35_a1641.
  Deoxycytidine => Deoxyuridine. Deoxycytidine + H2O <=> Deoxyuridine + Ammonia (R02485, EC 3.5.4.5). Catalysed by cytidine deaminase: BMF35_a0038.
  dCTP => dUTP. dCTP + H2O <=> dUTP + Ammonia (R02325, EC 3.5.4.13). Catalysed by dCTP deaminase: BMF35_a0940.
  dTMP => Thymidine. dTMP + H2O <=> Thymidine + Orthophosphate (R01569, EC 3.1.3.5). Catalysed by 5'-nucleotidase: BMF35_a0043; 5'/3'-nucleotidase: BMF35_b0150.
  Thymidine => dTMP. ATP + Thymidine <=> ADP + dTMP (R01567, EC 2.7.1.21). Catalysed by thymidine kinase: BMF35_a0090.
  dTTP => dTMP. dTTP + H2O <=> dTMP + Diphosphate (R11323, EC 3.6.1.9, 3.6.1.-). Catalysed by nucleoside triphosphate diphosphatase: BMF35_a1953; nucleoside triphosphate pyrophosphatase: BMF35_a0682, BMF35_a2410.
  Adenosine <=> Adenine. Adenosine + Orthophosphate <=> Adenine + alpha-D-Ribose 1-phosphate (R01561, EC 2.4.2.1). Catalysed by purine-nucleoside/S-methyl-5'-thioadenosine phosphorylase / adenosine deaminase: BMF35_a0773.
  Xanthosine 5'-phosphate => Xanthosine. Xanthosine 5'-phosphate + H2O <=> Xanthosine + Orthophosphate (R02719, EC 3.1.3.5). Catalysed by 5'-nucleotidase: BMF35_a0043; 5'/3'-nucleotidase: BMF35_b0150.
  ATP => AMP. ATP + H2O <=> AMP + Diphosphate (R00087, EC 3.6.1.9). Catalysed by nucleoside triphosphate diphosphatase: BMF35_a1953.
  GTP => GMP. GTP + H2O <=> GMP + Diphosphate (R00426, EC 3.6.1.9). Catalysed by nucleoside triphosphate diphosphatase: BMF35_a1953.
  UTP => UMP. UTP + H2O <=> UMP + Diphosphate (R00662, EC 3.6.1.9, 3.6.1.-). Catalysed by nucleoside triphosphate diphosphatase: BMF35_a1953; nucleoside triphosphate pyrophosphatase: BMF35_a0682, BMF35_a2410.
  CTP => CMP. CTP + H2O <=> CMP + Diphosphate (R00515, EC 3.6.1.9, 3.6.1.-). Catalysed by nucleoside triphosphate diphosphatase: BMF35_a1953; nucleoside triphosphate pyrophosphatase: BMF35_a0682, BMF35_a2410.
  XTP => Xanthosine 5'-phosphate. XTP + H2O <=> Xanthosine 5'-phosphate + Diphosphate (R02720, EC 3.6.1.66). Catalysed by XTP/dITP diphosphohydrolase: BMF35_a1917.
  dIDP <=> dITP. ATP + dIDP <=> ADP + dITP (R03530, EC 2.7.4.6). Catalysed by nucleoside-diphosphate kinase: BMF35_a0007.
  dITP => 2'-Deoxyinosine 5'-phosphate. dITP + H2O <=> 2'-Deoxyinosine 5'-phosphate + Diphosphate (R03531, EC 3.6.1.66). Catalysed by XTP/dITP diphosphohydrolase: BMF35_a1917.
  2'-Deoxyinosine 5'-phosphate => Deoxyinosine. 2'-Deoxyinosine 5'-phosphate + H2O <=> Deoxyinosine + Orthophosphate (R12958, EC 3.1.3.5). Catalysed by 5'-nucleotidase: BMF35_a0043; 5'/3'-nucleotidase: BMF35_b0150.
  IDP <=> ITP. ATP + IDP <=> ADP + ITP (R00722, EC 2.7.4.6). Catalysed by nucleoside-diphosphate kinase: BMF35_a0007.
  dAMP <=> dADP. ATP + dAMP <=> ADP + dADP (R01547, EC 2.7.4.3). Catalysed by adenylate kinase: BMF35_a1510.
  dAMP => Deoxyadenosine. dAMP + H2O <=> Deoxyadenosine + Orthophosphate (R02088, EC 3.1.3.5). Catalysed by 5'-nucleotidase: BMF35_a0043; 5'/3'-nucleotidase: BMF35_b0150.

The pathway described above: Nucleotide metabolism - Aurantiacibacter gangjinensis
KEGG pathway egn01232
Class: Pathway map

## Modules complete in this genome
  Adenine ribonucleotide biosynthesis, IMP => ADP,ATP (M00049)
  Guanine ribonucleotide biosynthesis, IMP => GDP,GTP (M00050)
  Pyrimidine ribonucleotide biosynthesis, UMP => UDP/UTP,CDP/CTP (M00052)
  Deoxyribonucleotide biosynthesis, ADP/GDP/CDP/UDP => dATP/dGTP/dCTP/dUTP (M00053)
  Pyrimidine deoxyribonucleotide biosynthesis, UDP => dTTP (M00938)
